Nicotinate and nicotinamide metabolism in Ligilactobacillus murinus
Subsystem of Lactobacillus murinus strain EF-1 (Tjmoutinho/Lactobacillus), a genome-scale metabolic model of Ligilactobacillus murinus. It holds 10 reactions and 8 genes.
The model file names no subsystems; reactions are grouped by the subsystem or pathway that their identifiers have in BiGG, VMH, KEGG or MetaCyc, so a group may be only a fragment of its pathway.

1. N-Ribosylnicotinamide:orthophosphate ribosyltransferase (rxn01646_c), EC 2.4.2.1
   Phosphate + N-Ribosylnicotinamide ⇌ H+ + Nicotinamide + Ribose 1-phosphate  (cytosol)
   Genes: 1622_._15_._peg_._657

2. Nicotinamide amidohydrolase (rxn00938_c), EC 3.5.1.19, 3.5.1.4
   H2O + Nicotinamide → NH3 + Niacin  (cytosol)
   Genes: 1622_._15_._peg_._784

3. Nicotinate D-ribonucleoside:orthophosphate ribosyltransferase (rxn01647_c), EC 2.4.2.1
   Phosphate + Nicotinate D-ribonucleoside ⇌ H+ + Niacin + Ribose 1-phosphate  (cytosol)
   Genes: 1622_._15_._peg_._657

4. Nicotinate D-ribonucleotide:diphosphate phosphoribosyltransferase (rxn01265_c), EC 2.4.2.11
   PPi + Nicotinate ribonucleotide ⇌ PRPP + Niacin  (cytosol)
   Genes: 1622_._15_._peg_._178

5. Nicotinate-nucleotide:pyrophosphate phosphoribosyltransferase (carboxylating) (rxn02402_c), EC 2.4.2.19
   H+ + PRPP + Quinolinate → CO2 + PPi + Nicotinate ribonucleotide  (cytosol)
   Genes: 1622_._15_._peg_._2001

6. ATP:nicotinamide-nucleotide adenylyltransferase (rxn02155_c), EC 2.7.7.1, 2.7.7.18
   ATP + Nicotinate ribonucleotide ⇌ PPi + Deamido-NAD  (cytosol)
   Genes: 1622_._15_._peg_._1252 or 1622_._15_._peg_._1252

7. deamido-NAD+:ammonia ligase (AMP-forming) (rxn00138_c), EC 6.3.1.5, 6.3.5.1
   ATP + NH3 + Deamido-NAD → NAD + PPi + AMP + 2 H+  (cytosol)
   Genes: 1622_._15_._peg_._177

8. ATP:N-ribosylnicotinamide 5'-phosphotransferase (rxn01671_c), EC 2.7.1.22
   ATP + N-Ribosylnicotinamide ⇌ ADP + H+ + Nicotinamide ribonucleotide  (cytosol)
   Genes: 1622_._15_._peg_._636

9. ATP:nicotinamide-nucleotide adenylyltransferase (rxn00105_c), EC 2.7.7.1, 2.7.7.18
   ATP + Nicotinamide ribonucleotide ⇌ NAD + PPi  (cytosol)
   Genes: 1622_._15_._peg_._1252

10. ATP:NAD+ 2'-phosphotransferase (rxn00077_c), EC 2.7.1.23
   ATP + NAD ⇌ NADP + ADP + H+  (cytosol)
   Genes: 1622_._15_._peg_._2193